One subsystem of Path2Models BMID000000141804, a genome-scale metabolic model of Sulfurimonas autotrophica (strain ATCC BAA-671 / DSM 16294 / JCM 11897 / OK10): 3 reactions and 5 genes.
The model assigns no subsystems; reactions are grouped by the KEGG pathway of their KEGG reaction, so a group may be only a fragment of its pathway. Arrows are two-way because the pipeline did not curate directions.

1. S-adenosylmethioninamine:spermidine 3-aminopropyltransferase, EC 2.5.1.16, 2.5.1.22
   H(+) + 5'-S-methyl-5'-thioadenosine + spermine(4+) <=> spermidine(3+) + S-adenosylmethioninaminium  (intracellular)
   Genes: Saut_2126

2. (R)-Pantoate:beta-alanine ligase (AMP-forming), EC 6.3.2.1
   H(+) + diphosphate(3-) + AMP + (R)-pantothenate <=> beta-alanine zwitterion + ATP + (R)-pantoate  (intracellular)
   Genes: Saut_0327 or MetaCyc_GH0V_338_MONOMER

3. L-aspartate 1-carboxy-lyase (beta-alanine-forming), EC 4.1.1.11, 4.1.1.15
   H(+) + L-aspartate(1-) <=> CO(2) + beta-alanine zwitterion  (intracellular)
   Genes: Saut_0299 or MetaCyc_GH0V_305_MONOMER

Genes: Saut_2126, Saut_0327, MetaCyc_GH0V_338_MONOMER, Saut_0299, MetaCyc_GH0V_305_MONOMER

Subsystem: beta-Alanine metabolism